EMBL GEMs Lactobacillus brevis ATCC 367, a genome-scale metabolic model of Lactobacillus brevis ATCC 367: subsystems with one or two reactions
The model file names no subsystems; reactions are grouped by the subsystem or pathway that their identifiers have in BiGG, VMH, KEGG or MetaCyc, so a group may be only a fragment of its pathway.

Central Metabolism
- H+ + NADH + 3-Hydroxypropanal <-> NAD+ + 1,3-Propanediol in the cytosol. 1,3-propanediol dehydrogenase (EC 1.1.1.202), encoded by DQN51_RS11610 [WP_003593433_1].
- Butanoyl-CoA <-> Isobutyryl-CoA in the cytosol. Isobutyryl-CoA mutase (EC 5.4.99.13), no gene assigned.

PHAs Metabolism
- (R)-3-Hydroxyoctanoyl-[acyl-carrier protein] + CoA <-> Acyl carrier protein + (R)-Hydroxyoctanoyl-CoA in the cytosol. 3 Hydroxyacyl ACPCoA Transacylase, no gene assigned.
- 3-Oxooctanoyl-CoA + H+ + NADPH <-> NADP+ + (R)-Hydroxyoctanoyl-CoA in the cytosol. 3R  3 Hydroxyacyl CoANADP oxidoreductase (EC 1.1.1.36), no gene assigned.

Aromatic Compounds Degradation, B Ketoadipate pathway
- Succinyl-CoA + 3-Oxoadipate -> 3-Oxoadipyl-CoA + Succinate in the cytosol. 3-oxoadipate CoA-transferase (EC 2.8.3.6), no gene assigned.

Benzoate degradation
- CoA + 3-Oxoadipyl-CoA -> Acetyl-CoA + Succinyl-CoA in the cytosol. 3-oxoadipyl-CoA thiolase (EC 2.3.1.174), encoded by WP_011668789.1.

Carbohydrate Metabolism
- (S)-2-Acetolactate + H+ -> CO2 + R Acetoin in the cytosol. Acetolactate decarboxylase (EC 4.1.1.5), encoded by WP_011667276.1.

Valine, leucine, and isoleucine metabolism
- H+ + 2 Pyruvate -> (S)-2-Acetolactate + CO2 in the cytosol. Acetolactate synthase (EC 2.2.1.6), no gene assigned.
- H2O + NAD+ + L-Valine <-> 3-Methyl-2-oxobutanoate + H+ + NADH + Ammonium in the cytosol. Valine dehydrogenase (EC 1.4.1.23, 1.4.1.9), no gene assigned.

Fatty Acid Degradation
- Crotonoyl-CoA + H+ + NADH -> Butanoyl-CoA + NAD+ in the cytosol. Acyl-CoA dehydrogenase (butanoyl-CoA) (EC 1.3.99.2), encoded by DQN51_RS09965 [WP_011668590_1].
- H+ + Trans-Hex-2-enoyl-CoA + NADH -> Hexanoyl-CoA (n-C6:0CoA) + NAD+ in the cytosol. Acyl-CoA dehydrogenase (hexanoyl-CoA) (EC 1.3.1.44), encoded by DQN51_RS09965 [WP_011668590_1].

Pyruvate Met
- Acetyl phosphate + H2O -> Acetate + H+ + Phosphate in the cytosol. Acylphosphatase (2) (EC 3.6.1.7), encoded by WP_011667737.1.

Nucleotides
- DAMP + DATP <-> 2 DADP in the cytosol. Adenylate kinase (d form), encoded by WP_011668478.1.

Amino Acid Metabolism
- L-Alanine + H2O + NAD+ -> H+ + NADH + Ammonium + Pyruvate in the cytosol. L-alanine dehydrogenase (EC 1.4.1.1), encoded by WP_011667816.1.
- Glyceraldehyde 3-phosphate + L-Glutamine + Alpha-D-Ribose 5-phosphate -> L-Glutamate + H+ + 3 H2O + Phosphate + Pyridoxal 5'-phosphate in the cytosol. Pyridoxal-5-phosphate synthase, no gene assigned.

Redox Metabolism
- Formaldehyde + H2O + NAD+ -> Formate + 2 H+ + NADH in the cytosol. Aldehyde dehydrogenase  formaldehyde  NAD (EC 1.2.1.46), encoded by WP_011667601.1.

Sulfur metabolism
- Adenosine 5'-phosphosulfate + Reduced thioredoxin -> AMP + 2 H+ + Sulfite + Oxidized thioredoxin in the cytosol. Adenosine 5'-phosphosulfate reductase; (EC 1.8.4.10), no gene assigned.

ARG transport
- Ornithine [cytosol] + L-Arginine [extracellular space] <-> L-Arginine [cytosol] + Ornithine [extracellular space]. Arginine/ornithine antiporter, encoded by arcD [WP_011668702_1].

Aromatic Compound degradation
- NAD+ + Benzyl alcohol <-> H+ + NADH + Benzaldehyde in the cytosol. Benzyl alcohol dehydrogenase (EC 1.1.1.90), encoded by WP_011667636.1.
- H2O + NAD+ + Benzaldehyde -> 2 H+ + NADH + Benzoate in the cytosol. Benzaldehyde dehydrogenase (EC 1.2.1.29), no gene assigned.

Nitrogen metabolism
- ATP + CO2 + Ammonium <-> ADP + Carbamoyl phosphate + 2 H+ in the cytosol. Carbamate kinase (EC 2.7.2.2), encoded by WP_011668700.1 or WP_011668778.1.
- 3 Menaquinol 8 [cytosol] + 2 H+ [periplasm] + Nitrite [periplasm] -> 3 Menaquinone 8 [cytosol] + 2 H2O [periplasm] + Ammonium [periplasm]. Nitrite Reductase (Menaquinole-8, periplasm), no gene assigned.

Cellulose Metabolism
- 2 H2O + Cellulose (n=6 repeating units) -> 3 Cellobiose in the cytosol. Celluase, no gene assigned.

Alternate Carbon and Nitrogen source, Amines and Polyamines Metabolism
- H2O + Choline sulfate -> Choline + H+ + Sulfate in the cytosol. CHOLINE-SULFATASE-RXN (EC 3.1.6.6), no gene assigned.

Secondary transporters
- H+ [extracellular space] + Chorismate [extracellular space] <-> Chorismate [cytosol] + H+ [cytosol]. Chorismate transport inout via proton symport, no gene assigned.
- H+ [extracellular space] + D-Sorbitol [extracellular space] -> H+ [cytosol] + D-Sorbitol [cytosol]. D sorbitol transport in via proton symport, encoded by WP_011667080.1.

Other Amino Acid Metabolism
- D-Alanine + H2O + O2 -> Hydrogen peroxide + Ammonium + Pyruvate in the cytosol. D amino acid oxidase (EC 1.4.3.3), encoded by WP_011667766.1.

Phenylacetyl-CoA pathway
- CoA + 2 H2O + 1,2-Dihydroxy-1,2-dihydrophenylacetyl-CoA -> (3S)-3-Hydroxyadipyl-CoA + Acetyl-CoA + H+ + H2 in the cytosol. 1,2-Dihydroxy-1,2-dihydrophenylacetyl-CoA Hydratase/Isomerase/Ketothiolase complex, no gene assigned.

Riboflavin metabolism
- GTP + 3 H2O -> Formate + 2 H+ + Diphosphate + 2 5 Diamino 6 hydroxy 4 5 phosphoribosylamino pyrimidine in the cytosol. GTP cyclohydrolase II, encoded by WP_011668350.1.
- H+ + H2O + 2 5 Diamino 6 hydroxy 4 5 phosphoribosylamino pyrimidine -> 5-Amino-6-(5'-phosphoribosylamino)uracil + Ammonium in the cytosol. Diaminohydroxyphosphoribosylaminopyrimidine deaminase, encoded by WP_011668462.1.

Polyprenyl Metabolism
- Farnesyl diphosphate + 7 Isopentenyl diphosphate -> 7 Diphosphate + All trans Decaprenyl diphosphate in the cytosol. Decaprenyl synthase (EC 2.5.1.91), no gene assigned.
- Isopentenyl diphosphate + All trans Decaprenyl diphosphate -> Diphosphate + Undecaprenyl diphosphate in the cytosol. Undecaprenyl-diphosphate synthase, encoded by WP_011668020.1.

Fatty acid activation
- ATP + CoA + Hexadecanoate (n-C16:0) -> AMP + Palmitoyl-CoA (n-C16:0CoA) + Diphosphate in the cytosol. Fatty acid  CoA ligase  hexadecanoate (EC 6.2.1.3), no gene assigned.

Fatty acid synthesis
- 3 H+ + Malonyl-[acyl-carrier protein] + 2 NADPH + Octadecanoyl-ACP (n-C18:0ACP) -> Acyl carrier protein + CO2 + H2O + 2 NADP+ + Eicosanoyl-ACP (n-C20:0) in the cytosol. Fatty acid biosynthesis (n-C20:0), no gene assigned.

Phosphate and sulfur
- Methanesulfonate + O2 + Flavin mononucleotide reduced -> Formaldehyde + FMN + H+ + H2O + Sulfite in the cytosol. FmnRD dependent monooxygenase  methanesulfonate, no gene assigned.

Glycolysis
- FAD [cytosol] + D-Gluconate [periplasm] <-> FADH2 [cytosol] + 2-Dehydro-D-gluconate [periplasm]. GADktpp (EC 1.1.99.3), no gene assigned.

Glycine, serine and threonine metabolism
- Glycine + H+ + Lipoylprotein -> CO2 + S Aminomethyldihydrolipoylprotein in the cytosol. Glycine-cleavage complex (EC 1.4.4.2), no gene assigned.

One carbon pool by folate
- 5,6,7,8-Tetrahydrofolate + S Aminomethyldihydrolipoylprotein -> 5,10-Methylenetetrahydrofolate + Ammonium + Dihydrolipolprotein in the cytosol. Glycine cleavage complex (EC 2.1.2.10), no gene assigned.

Glutamate metabolism
- ATP + L-Glutamate + Ammonium -> ADP + L-Glutamine + H+ + Phosphate in the cytosol. Glutamine synthetase (EC 6.3.1.2), encoded by WP_011667713.1.
- L-Glutamate + H+ -> 4-Aminobutanoate + CO2 in the cytosol. Glutamate Decarboxylase (EC 4.1.1.15), encoded by WP_011668532.1 or WP_044000193.1.

Glucan Metabolism
- 3 H2O + Beta-1,3/1,4-glucan (Barley, n=4, Glc beta1->3,4 Glc) -> 4 D-Glucose in the cytosol. Glucan hydrolysis by beta-1,4- and beta-1,3 glucosidase, encoded by WP_011668640.1.
- 5 H2O + Beta-1,3/1,4-glucan (Barley, n=6, Glc beta1->3,4 Glc) -> 6 D-Glucose in the cytosol. Glucan hydrolysis by beta-1,4- and beta-1,3 glucosidase, encoded by WP_011668640.1.

Glyoxylate Metabolism
- ATP + (R)-Glycerate -> 3-Phospho-D-glycerate + ADP + H+ in the cytosol. Glycerate kinase (EC 2.7.1.31), encoded by WP_011667202.1.

Glyoxylate and dicarboxylate metabolism
- Glycine + H2O + O2 -> Glyoxylate + Hydrogen peroxide + Ammonium in the cytosol. Glycine oxidase (EC 1.4.3.19, 1.4.3.3), encoded by WP_011667766.1.
- Glyoxylate + L-Serine <-> Glycine + Hydroxypyruvate in the cytosol. Serine-glyoxilate aminotransferase (EC 2.6.1.45), no gene assigned.

Calvin cycle/Pentose phosphate pathway
- (R)-S-Lactoylglutathione <-> Reduced glutathione + Methylglyoxal in the cytosol. Glyoxalase I; Ni-dependent (EC 4.4.1.5), no gene assigned.

Glutathione metabolism
- 2 Reduced glutathione + Hydrogen peroxide -> Oxidized glutathione + 2 H2O in the cytosol. Glutathione peridoxase (EC 1.11.1.9), encoded by WP_011668681.1.

Laminarine Metabolism
- H2O + Laminaribiose -> 2 D-Glucose in the cytosol. Laminaribiase, encoded by WP_011668640.1.

ATP-driven transport
- ATP [cytosol] + H2O [cytosol] + L-Lysine [extracellular space] -> ADP [cytosol] + H+ [cytosol] + L-Lysine [cytosol] + Phosphate [cytosol]. L-lysine transport via ABC system (EC 3.6.3.21), encoded by WP_011668513.1.

Amino acids and related molecules
- Reduced thioredoxin + L Methionine S oxide -> H2O + L-Methionine + Oxidized thioredoxin in the cytosol. L methionine S oxide reductase  trdrd (EC 1.8.4.13, 1.8.4.14), encoded by WP_011667584.1.
- Hydrogen peroxide + L-Methionine -> H2O + L Methionine S oxide in the cytosol. L methionine S oxide reductase  H2O2, encoded by WP_011667584.1.

Mannitol Metabolism
- NAD+ + D-Mannitol -> D-Fructose + H+ + NADH in the cytosol. Mannitol dehydrogenase (fructose) (EC 1.1.1.67), encoded by WP_011668736.1.
- NAD+ + D-Mannitol <-> H+ + D-Mannose + NADH in the cytosol. Mannitol dehydrogenase (EC 1.1.1.255), encoded by WP_011668736.1.

NAD Metabolism
- ATP + Deamino-NAD+ + L-Glutamine + H2O -> AMP + L-Glutamate + H+ + NAD+ + Diphosphate in the cytosol. Nicotinate-mononucleotide adenylyltransferase (EC 6.3.5.1), encoded by WP_011668537.1.
- Phosphate + N Ribosylnicotinamide C11H15N2O5 <-> H+ + Nicotinamide + Alpha-D-Ribose 1-phosphate in the cytosol. Purine nucleoside phosphorylase (EC 2.4.2.1), encoded by WP_011668296.1.

Nicotinate and nicotinamide metabolism
- H+ + Nicotinate + 5-Phospho-alpha-D-ribose 1-diphosphate -> Nicotinate D-ribonucleotide + Diphosphate in the cytosol. NAPRTase (EC 2.4.2.11), encoded by DQN51_RS02910 [WP_011667318_1].

Other
- H+ + Ammonia <-> Ammonium in the cytosol. Ammomnium proton dissociation, spontaneous (no gene).

Biomass and maintenance functions
- ATP + H2O -> ADP + H+ + Phosphate in the cytosol. Nucleoside-triphosphatase (ATP) (EC 3.6.4.9), encoded by ftsH [WP_011667307_1] or WP_011667685.1 or dnaK [WP_011668004_1].
- ATP + H2O -> ADP + H+ + Phosphate in the cytosol. ATP maintenance requirement (EC 3.6.1.15, 3.6.1.3, 3.6.1.5), spontaneous (no gene).

Nitrite metabolism
- Nitrate + Reduced thioredoxin -> H2O + Nitrite + Oxidized thioredoxin in the cytosol. NTRARz, encoded by WP_011666894.1.

Gluconeogenesis
- H+ + Pyruvate + Lipoamide -> CO2 + S-Acetyldihydrolipoamide in the cytosol. Pyruvate dehydrogenase (lipoamide) (EC 1.2.4.1), no gene assigned.
- CoA + S-Acetyldihydrolipoamide <-> Acetyl-CoA + Dihydrolipoamide in the cytosol. Pyruvate dehydrogenase (dihydrolipoamide) reversible (EC 2.3.1.12), no gene assigned.

TCA cycle
- NAD+ + Dihydrolipoamide -> H+ + NADH + Lipoamide in the cytosol. Pyruvate dehydrogenase (dihydrolipoamide dehydrogenase) reversible (EC 1.8.1.4), encoded by lpdA [WP_011668078_1].

Phenylalanine metabolism
- H2 + O2 + Phenylacetyl-CoA -> 1,2-Dihydroxy-1,2-dihydrophenylacetyl-CoA in the cytosol. Phenylacetyl-CoA oxygenase/reductase, no gene assigned.

Propanoate metabolism
- ATP + Bicarbonate + Propanoyl-CoA -> ADP + H+ + (S)-Methylmalonyl-CoA + Phosphate in the cytosol. Propionyl-CoA carboxylase (EC 6.4.1.3), no gene assigned.

Respiration
- ATP + Diphosphate -> ADP + Inorganic triphosphate in the cytosol. Polyphosphate kinase, encoded by WP_011667478.1 or WP_011668036.1.
- ATP + Phosphate -> ADP + Diphosphate in the cytosol. Polyphosphate kinase, encoded by WP_011668036.1.

Histidine metabolism
- ATP + Alpha-D-Ribose 5-phosphate <-> AMP + H+ + 5-Phospho-alpha-D-ribose 1-diphosphate in the cytosol. Phosphoribosylpyrophosphate synthetase (EC 2.7.6.1), encoded by DQN51_RS02550 [WP_011667260_1] or DQN51_RS07125 [WP_011668101_1].

Pyridoxine Metabolism
- 2 Hydrogen peroxide + Pyridoxamine -> 2 H2O + Ammonium + 0.5 O2 + Pyridoxal in the cytosol. Pyridoxal oxidase (EC 1.4.3.5), no gene assigned.

Fructose and mannose metabolism
- NAD+ + D-Sorbitol -> D-Fructose + H+ + NADH in the cytosol. D sorbitol dehydrogenase  D fructose producing (EC 1.1.1.15), encoded by WP_011668736.1.

Cofactor Metabolism
- Isochorismate + Succinic semialdehyde -> 2-Succinyl-6-hydroxy-2,4-cyclohexadiene-1-carboxylate + Pyruvate in the cytosol. SHCHCS, no gene assigned.

Glycine, serine, alanine, and threonine metabolism
- L-Allo-threonine -> Acetaldehyde + Glycine in the cytosol. L-allo-Threonine Aldolase (EC 4.1.2.5), encoded by WP_011668156.1.
- L-Threonine -> Acetaldehyde + Glycine in the cytosol. Threonine aldolase (EC 4.1.2.5), encoded by WP_011668156.1.

Thiamine metabolism
- H2O + Thiamin -> 4-Amino-5-hydroxymethyl-2-methylpyrimidine + 4-Methyl-5-(2-hydroxyethyl)-thiazole + H+ in the cytosol. Thiaminase (EC 3.5.99.2), encoded by WP_011668446.1.

Tryptophan metabolism
- 2-Oxoglutarate + L-Tryptophan <-> L-Glutamate + Indolepyruvate in the cytosol. Tryptophan transaminase (EC 2.6.1.27), encoded by DQN51_RS00965 [WP_011666977_1] or WP_011668866.1 or WP_015474482.1.

Aminosugar metabolism
- H2O + UDP-N-acetyl-D-glucosamine -> N-Acetyl-D-mannosamine + H+ + UDP in the cytosol. UDP-N-acetyl-D-glucosamine 2-epimerase (Hydrolysis) (EC 5.1.3.7), encoded by wecB [WP_011668278_1].

Xylan Metabolism
- 2 H2O + Xylotriose <-> 3 D-Xylose in the cytosol. Exo-xylosidase, encoded by WP_011668640.1.
- H2O + Xylobiose <-> 2 D-Xylose in the cytosol. Exo-xylosidase, encoded by WP_011668640.1.